A KEGG organism pathway
Organism: Dendroctonus ponderosae (mountain pine beetle) (Eukaryotes > Animals > Insects > Coleoptera) (part 2 of 2)
The steps and any description are KEGG's general ones. This genome's genes are matched to them by orthology.

## Further reactions
  Phosphatidylethanolamine <=> 1,2-Diacyl-sn-glycerol. Phosphatidylethanolamine + H2O <=> 1,2-Diacyl-sn-glycerol + Ethanolamine phosphate (R02052, EC 3.1.4.62). Catalysed by sphingomyelin synthase / ceramide phosphoethanolamine synthase / phosphatidylethanolamine phospholipase C: 109546370; ceramide phosphoethanolamine synthase / phosphatidylethanolamine phospholipase C: 109534787.
  Phosphatidylethanolamine <=> 1,2-Diacyl-sn-glycerol. CDP-ethanolamine + 1,2-Diacyl-sn-glycerol <=> CMP + Phosphatidylethanolamine (R02057, EC 2.7.8.1). Catalysed by ethanolaminephosphotransferase: 109544328; choline/ethanolamine phosphotransferase: bbc (109535370).
  ADP <=> ATP. ATP + NDP <=> ADP + Nucleoside triphosphate (R00331, EC 2.7.4.6). Catalysed by nucleoside-diphosphate kinase: awd (109539130), 109545316.
  L-Ornithine <=> L-Glutamate 5-semialdehyde. L-Ornithine + 2-Oxoglutarate <=> L-Glutamate 5-semialdehyde + L-Glutamate (R00667, EC 2.6.1.13). Catalysed by ornithine--oxo-acid transaminase: Oat (109537753).
  L-Glutamate 5-semialdehyde <=> L-Glutamyl 5-phosphate. L-Glutamate 5-semialdehyde + Orthophosphate + NADP+ <=> L-Glutamyl 5-phosphate + NADPH + H+ (R03313, EC 1.2.1.41). Catalysed by delta-1-pyrroline-5-carboxylate synthetase: 109543170, 109543202.
  L-Ornithine <=> Putrescine. L-Ornithine <=> Putrescine + CO2 (R00670, EC 4.1.1.17). Catalysed by ornithine decarboxylase: 109544180.
  S-Adenosylmethioninamine + Putrescine <=> Spermidine. S-Adenosylmethioninamine + Putrescine <=> 5'-Methylthioadenosine + Spermidine (R01920, EC 2.5.1.16). Catalysed by spermidine synthase: 109538756.
  sn-Glycerol 3-phosphate <=> Glycerone phosphate. sn-Glycerol 3-phosphate + NAD+ <=> Glycerone phosphate + NADH + H+ (R00842, EC 1.1.1.8). Catalysed by glycerol-3-phosphate dehydrogenase (NAD+): Gpdh1 (109541497).
  sn-Glycerol 3-phosphate <=> Glycerone phosphate. sn-Glycerol 3-phosphate + FAD <=> Glycerone phosphate + FADH2 (R00848, EC 1.1.5.3). Catalysed by glycerol-3-phosphate dehydrogenase: Gpo1 (109534745).
  sn-Glycerol 3-phosphate <=> 1-Acyl-sn-glycerol 3-phosphate. sn-Glycerol 3-phosphate + Acyl-CoA <=> 1-Acyl-sn-glycerol 3-phosphate + CoA (R00851, EC 2.3.1.15). Catalysed by glycerol-3-phosphate O-acyltransferase 1/2: mino (109545486); glycerol-3-phosphate O-acyltransferase 3/4: Gpat4 (109543413), 109546478.
  D-Ribulose 5-phosphate <=> D-Xylulose 5-phosphate (R01529, EC 5.1.3.1). Catalysed by ribulose-phosphate 3-epimerase: Rpe (109539799).
  4-Hydroxy-3-polyprenylbenzoate <=> 3,4-Dihydroxy-5-polyprenylbenzoate. 4-Hydroxy-3-polyprenylbenzoate + 2 Reduced [2Fe-2S] ferredoxin + Oxygen + 2 H+ <=> 3,4-Dihydroxy-5-polyprenylbenzoate + 2 Oxidized [2Fe-2S] ferredoxin + H2O (R08770, EC 1.14.15.45). Catalysed by 4-hydroxy-3-polyprenylbenzoate 5-hydroxylase / 2-methoxy-6-polyprenylphenol 4-hydroxylase: Coq6 (109543548).
  3,4-Dihydroxy-5-polyprenylbenzoate <=> 3-Methoxy-4-hydroxy-5-polyprenylbenzoate. 3,4-Dihydroxy-5-polyprenylbenzoate + S-Adenosyl-L-methionine <=> 3-Methoxy-4-hydroxy-5-polyprenylbenzoate + S-Adenosyl-L-homocysteine (R08771, EC 2.1.1.114). Catalysed by polyprenyldihydroxybenzoate methyltransferase / 3-demethylubiquinol 3-O-methyltransferase: 109544127.
  3-Methoxy-4-hydroxy-5-polyprenylbenzoate <=> 2-Polyprenyl-6-methoxyphenol. 3-Methoxy-4-hydroxy-5-polyprenylbenzoate <=> 2-Polyprenyl-6-methoxyphenol + CO2 (R08772, EC 4.1.1.130). Catalysed by 4-hydroxy-3-methoxy-5-polyprenylbenzoate decarboxylase: 109539900.
  2-Polyprenyl-6-methoxyphenol <=> 2-Polyprenyl-6-methoxy-1,4-benzoquinone. 2-Polyprenyl-6-methoxyphenol + Oxygen <=> 2-Polyprenyl-6-methoxy-1,4-benzoquinone + H2O (R08773, EC 1.14.13.-). Catalysed by 4-hydroxy-3-polyprenylbenzoate 5-hydroxylase / 2-methoxy-6-polyprenylphenol 4-hydroxylase: Coq6.
  2-Polyprenyl-6-methoxy-1,4-benzoquinone <=> 2-Polyprenyl-3-methyl-6-methoxy-1,4-benzoquinone. 2-Polyprenyl-6-methoxy-1,4-benzoquinone + S-Adenosyl-L-methionine <=> 2-Polyprenyl-3-methyl-6-methoxy-1,4-benzoquinone + S-Adenosyl-L-homocysteine (R08774). Catalysed by 2-methoxy-6-polyprenyl-1,4-benzoquinol methylase: Coq5.
  2-Polyprenyl-3-methyl-6-methoxy-1,4-benzoquinone <=> 2-Polyprenyl-3-methyl-5-hydroxy-6-methoxy-1,4-benzoquinone. 2-Polyprenyl-3-methyl-6-methoxy-1,4-benzoquinone + Reduced acceptor + Oxygen <=> 2-Polyprenyl-3-methyl-5-hydroxy-6-methoxy-1,4-benzoquinone + Acceptor + H2O (R08775, EC 1.14.13.-). Catalysed by 3-demethoxyubiquinol 3-hydroxylase: Coq7.
  2-Polyprenyl-3-methyl-5-hydroxy-6-methoxy-1,4-benzoquinone <=> Ubiquinone. 2-Polyprenyl-3-methyl-5-hydroxy-6-methoxy-1,4-benzoquinone + S-Adenosyl-L-methionine <=> Ubiquinone + S-Adenosyl-L-homocysteine (R08781, EC 2.1.1.64). Catalysed by polyprenyldihydroxybenzoate methyltransferase / 3-demethylubiquinol 3-O-methyltransferase: 109544127.
  2-Polyprenyl-3-methyl-6-methoxy-1,4-benzoquinone <=> 2-Polyprenyl-3-methyl-5-hydroxy-6-methoxy-1,4-benzoquinone. 2-Polyprenyl-3-methyl-6-methoxy-1,4-benzoquinone + NADH + Oxygen <=> 2-Polyprenyl-3-methyl-5-hydroxy-6-methoxy-1,4-benzoquinone + NAD+ + H2O (R13408, EC 1.14.13.253). Catalysed by 3-demethoxyubiquinone 3-hydroxylase (NADH): Coq7.
  D-Fructose 6-phosphate <=> D-Fructose 1,6-bisphosphate. ATP + D-Fructose 6-phosphate <=> ADP + D-Fructose 1,6-bisphosphate (R00756, EC 2.7.1.11). Catalysed by 6-phosphofructokinase 1: 109534379, 125504694, 125504698.
  D-Fructose 1,6-bisphosphate <=> Glycerone phosphate + D-Glyceraldehyde 3-phosphate (R01068, EC 4.1.2.13). Catalysed by fructose-bisphosphate aldolase, class I: 109543746, 125504130.
  D-Glyceraldehyde 3-phosphate <=> Glycerone phosphate (R01015, EC 5.3.1.1). Catalysed by triosephosphate isomerase (TIM): Tpi (109535621).
  D-Glyceraldehyde 3-phosphate <=> 3-Phospho-D-glyceroyl phosphate. D-Glyceraldehyde 3-phosphate + Orthophosphate + NAD+ <=> 3-Phospho-D-glyceroyl phosphate + NADH + H+ (R01061, EC 1.2.1.12). Catalysed by glyceraldehyde 3-phosphate dehydrogenase (phosphorylating): 109542394, 109544583.
  D-Glyceraldehyde 3-phosphate + D-Fructose 6-phosphate <=> D-Erythrose 4-phosphate + D-Xylulose 5-phosphate. D-Fructose 6-phosphate + D-Glyceraldehyde 3-phosphate <=> D-Erythrose 4-phosphate + D-Xylulose 5-phosphate (R01067, EC 2.2.1.1). Catalysed by transketolase: 109540947, 109544317.
  D-Glyceraldehyde 3-phosphate + Sedoheptulose 7-phosphate <=> D-Xylulose 5-phosphate + D-Ribose 5-phosphate. Sedoheptulose 7-phosphate + D-Glyceraldehyde 3-phosphate <=> D-Ribose 5-phosphate + D-Xylulose 5-phosphate (R01641, EC 2.2.1.1). Catalysed by transketolase: 109540947, 109544317.
  D-Ribose 5-phosphate <=> 5-Phospho-alpha-D-ribose 1-diphosphate. ATP + D-Ribose 5-phosphate <=> AMP + 5-Phospho-alpha-D-ribose 1-diphosphate (R01049, EC 2.7.6.1). Catalysed by ribose-phosphate pyrophosphokinase: Prps (109541758).
  D-Ribose 5-phosphate <=> D-Ribulose 5-phosphate (R01056, EC 5.3.1.6). Catalysed by ribose 5-phosphate isomerase A: 109545941.
  D-Glyceraldehyde 3-phosphate + Sedoheptulose 7-phosphate <=> D-Erythrose 4-phosphate + D-Fructose 6-phosphate. Sedoheptulose 7-phosphate + D-Glyceraldehyde 3-phosphate <=> D-Erythrose 4-phosphate + D-Fructose 6-phosphate (R08575, EC 2.2.1.2). Catalysed by transaldolase: 109535002.
  D-Fructose 6-phosphate <=> D-Fructose 1,6-bisphosphate. D-Fructose 1,6-bisphosphate + H2O <=> D-Fructose 6-phosphate + Orthophosphate (R00762, EC 3.1.3.11). Catalysed by fructose-1,6-bisphosphatase I: 109535429.
  L-2-Aminoadipate <=> 2-Oxoadipate. L-2-Aminoadipate + 2-Oxoglutarate <=> 2-Oxoadipate + L-Glutamate (R01939, EC 2.6.1.39). Catalysed by kynurenine/2-aminoadipate aminotransferase: 109533718, 125502366, 125502771.
  2-Oxoadipate <=> Glutaryl-CoA. 2-Oxoadipate + CoA + NAD+ <=> Glutaryl-CoA + CO2 + NADH + H+ (R01933, EC 1.2.1.-). Catalysed by dihydrolipoyl dehydrogenase: 109543161; 2-oxoglutarate dehydrogenase E2 component (dihydrolipoamide succinyltransferase): 109542586; 2-oxoadipate dehydrogenase E1 component: 109537220.
  Glutaryl-CoA <=> Crotonoyl-CoA. Glutaryl-CoA + Electron-transferring flavoprotein <=> Crotonoyl-CoA + Reduced electron-transferring flavoprotein + CO2 (R02488, EC 1.3.8.6). Catalysed by glutaryl-CoA dehydrogenase: 109538014.
  L-2-Aminoadipate 6-semialdehyde <=> N6-(L-1,3-Dicarboxypropyl)-L-lysine. N6-(L-1,3-Dicarboxypropyl)-L-lysine + NAD+ + H2O <=> L-Glutamate + L-2-Aminoadipate 6-semialdehyde + NADH + H+ (R02313, EC 1.5.1.9). Catalysed by alpha-aminoadipic semialdehyde synthase: LKRSDH (109539617), 109539618.
  N6-(L-1,3-Dicarboxypropyl)-L-lysine <=> L-Lysine. N6-(L-1,3-Dicarboxypropyl)-L-lysine + NADP+ + H2O <=> L-Lysine + 2-Oxoglutarate + NADPH + H+ (R00716, EC 1.5.1.8). Catalysed by alpha-aminoadipic semialdehyde synthase: LKRSDH, 109539618.
  L-2-Aminoadipate <=> L-2-Aminoadipate 6-semialdehyde. L-2-Aminoadipate 6-semialdehyde + NAD+ + H2O <=> L-2-Aminoadipate + NADH + H+ (R03102, EC 1.2.1.31). Catalysed by aldehyde dehydrogenase family 7 member A1: Aldh7A1.
  L-2-Aminoadipate <=> L-2-Aminoadipate 6-semialdehyde. L-2-Aminoadipate 6-semialdehyde + NADP+ + H2O <=> L-2-Aminoadipate + NADPH + H+ (R03103, EC 1.2.1.31). Catalysed by aldehyde dehydrogenase family 7 member A1: Aldh7A1.
  Cephalosporin C <=> (7R)-7-(5-Carboxy-5-oxopentanoyl)aminocephalosporinate. Cephalosporin C + H2O + Oxygen <=> (7R)-7-(5-Carboxy-5-oxopentanoyl)aminocephalosporinate + Ammonia + Hydrogen peroxide (R07400, EC 1.4.3.3). Catalysed by D-amino-acid oxidase: 109541460.
  S-Adenosyl-L-methionine <=> S-Adenosylmethioninamine. S-Adenosyl-L-methionine + H+ <=> S-Adenosylmethioninamine + CO2 (R00178, EC 4.1.1.50). Catalysed by S-adenosylmethionine decarboxylase: 109538965, 125503724.
  L-Arginine <=> Urea + L-Ornithine. L-Arginine + H2O <=> L-Ornithine + Urea (R00551, EC 3.5.3.1). Catalysed by arginase: arg (109546691).
  L-Arginine <=> L-Citrulline. 2 L-Arginine + 4 Oxygen + 3 NADPH + 3 H+ <=> 2 Nitric oxide + 2 L-Citrulline + 3 NADP+ + 4 H2O (R00557, EC 1.14.13.39). Catalysed by nitric-oxide synthase, brain: Nos (109546644).
  Propanoyl-CoA <=> (S)-Methylmalonyl-CoA. ATP + Propanoyl-CoA + HCO3- <=> ADP + Orthophosphate + (S)-Methylmalonyl-CoA (R01859, EC 6.4.1.3). Catalysed by propionyl-CoA carboxylase alpha subunit: 109533138; propionyl-CoA carboxylase beta subunit: 109534436.
  Isocitrate <=> 2-Oxoglutarate. Isocitrate + NAD+ <=> 2-Oxoglutarate + CO2 + NADH + H+ (R00709, EC 1.1.1.41). Catalysed by isocitrate dehydrogenase (NAD+): Idh3g (109533826), 109542408, Idh3a (109542884), Idh3b (109545576).
  Isocitrate <=> Oxalosuccinate. Isocitrate + NADP+ <=> Oxalosuccinate + NADPH + H+ (R01899, EC 1.1.1.42). Catalysed by isocitrate dehydrogenase: 109535539, 109539869, 125504113, 125504706.
  Oxalosuccinate <=> 2-Oxoglutarate. Oxalosuccinate <=> 2-Oxoglutarate + CO2 (R00268, EC 1.1.1.42). Catalysed by isocitrate dehydrogenase: 109535539, 109539869, 125504113, 125504706.
  (S)-Malate <=> Fumarate. (S)-Malate <=> Fumarate + H2O (R01082, EC 4.2.1.2). Catalysed by fumarate hydratase, class II: 109546688.
  D-Glucose 1-phosphate <=> alpha-D-Glucose 6-phosphate (R00959, EC 5.4.2.2). Catalysed by phosphoglucomutase: Pgm1 (109536999); phosphoglucomutase / phosphopentomutase: 109539625, 109544368.
  alpha-D-Glucose 6-phosphate <=> beta-D-Glucose 6-phosphate (R02739, EC 5.1.3.15, 5.3.1.9). Catalysed by glucose-6-phosphate 1-epimerase: 109537301, 109538006; glucose-6-phosphate isomerase: 109544150, 125502369.
  beta-D-Glucose 6-phosphate <=> D-Glucono-1,5-lactone 6-phosphate. beta-D-Glucose 6-phosphate + NADP+ <=> D-Glucono-1,5-lactone 6-phosphate + NADPH + H+ (R02736, EC 1.1.1.363, 1.1.1.49). Catalysed by glucose-6-phosphate 1-dehydrogenase: Zw (109533811).
  D-Glucono-1,5-lactone 6-phosphate <=> 6-Phospho-D-gluconate. D-Glucono-1,5-lactone 6-phosphate + H2O <=> 6-Phospho-D-gluconate (R02035, EC 3.1.1.31). Catalysed by 6-phosphogluconolactonase: 109538969.
  6-Phospho-D-gluconate <=> D-Ribulose 5-phosphate. 6-Phospho-D-gluconate + NADP+ <=> D-Ribulose 5-phosphate + CO2 + NADPH + H+ (R01528, EC 1.1.1.44). Catalysed by 6-phosphogluconate dehydrogenase: 109540777.
  6-Phospho-D-gluconate <=> D-Ribulose 5-phosphate. 6-Phospho-D-gluconate + NAD+ <=> D-Ribulose 5-phosphate + CO2 + NADH + H+ (R10221, EC 1.1.1.343). Catalysed by 6-phosphogluconate dehydrogenase: 109540777.
  beta-D-Glucose 6-phosphate <=> D-Glucono-1,5-lactone 6-phosphate. beta-D-Glucose 6-phosphate + NAD+ <=> D-Glucono-1,5-lactone 6-phosphate + NADH + H+ (R10907, EC 1.1.1.363). Catalysed by glucose-6-phosphate 1-dehydrogenase: Zw.
  alpha-D-Glucose 6-phosphate <=> beta-D-Fructose 6-phosphate (R02740, EC 5.3.1.9). Catalysed by glucose-6-phosphate isomerase: 109544150, 125502369.
  alpha-D-Glucose 6-phosphate <=> D-Fructose 6-phosphate (R13199, EC 5.3.1.9). Catalysed by glucose-6-phosphate isomerase: 109544150, 125502369.
  D-Glucose 1-phosphate <=> D-Glucose 6-phosphate (R08639, EC 5.4.2.2). Catalysed by phosphoglucomutase: Pgm1.
  D-Glucose 6-phosphate <=> D-Glucose. ATP + D-Glucose <=> ADP + D-Glucose 6-phosphate (R00299, EC 2.7.1.1). Catalysed by hexokinase: 109537604, 109537615, 109537752.
  D-Glucose <=> D-Glucono-1,5-lactone. D-Glucose + Quinone <=> D-Glucono-1,5-lactone + Hydroquinone (R00305, EC 1.1.5.9). Catalysed by glucose 1-dehydrogenase (FAD, quinone): 109537240, 109542719, 109542959, 109543052.
  D-Glucono-1,5-lactone <=> D-Gluconic acid. D-Glucono-1,5-lactone + H2O <=> D-Gluconic acid (R01519, EC 3.1.1.17). Catalysed by gluconolactonase: 109546579, 109546586.
  D-Glucose 6-phosphate <=> D-Fructose 6-phosphate (R00771, EC 5.3.1.9). Catalysed by glucose-6-phosphate isomerase: 109544150, 125502369.
  D-Glucose 6-phosphate <=> 1D-myo-Inositol 3-phosphate (R07324, EC 5.5.1.4). Catalysed by myo-inositol-1-phosphate synthase: 109545333.
  1D-myo-Inositol 3-phosphate <=> myo-Inositol. 1D-myo-Inositol 3-phosphate + H2O <=> myo-Inositol + Orthophosphate (R01187, EC 3.1.3.25). Catalysed by myo-inositol-1(or 4)-monophosphatase: 109533250, 109537670.
  Starch <=> D-Glucose 1-phosphate. Starch + Orthophosphate <=> Amylose + D-Glucose 1-phosphate (R02111, EC 2.4.1.1). Catalysed by glycogen phosphorylase: 109536447; glycogen debranching enzyme: 109539064.
  Starch <=> Maltose + Dextrin. Starch <=> Dextrin + Maltose (R02112, EC 3.2.1.1). Catalysed by alpha-amylase: 109542855.
  Maltodextrin <=> Maltose. Maltodextrin + H2O <=> Maltose (R11262, EC 3.2.1.1). Catalysed by alpha-amylase: 109542855.
  alpha,alpha-Trehalose <=> D-Glucose. alpha,alpha-Trehalose + H2O <=> 2 D-Glucose (R00010, EC 3.2.1.28). Catalysed by alpha,alpha-trehalase: 109536727, 109538583, 109540950, 109545374, 109546730.
  Succinate <=> Succinyl-CoA. GTP + Succinate + CoA <=> GDP + Orthophosphate + Succinyl-CoA (R00432, EC 6.2.1.4). Catalysed by succinyl-CoA synthetase alpha subunit: 109540887, 109542783; succinyl-CoA synthetase beta subunit: 109538553, ScsbetaG (109541046), 125503915.
  Succinate <=> Succinyl-CoA. ITP + Succinate + CoA <=> IDP + Orthophosphate + Succinyl-CoA (R00727, EC 6.2.1.4). Catalysed by succinyl-CoA synthetase alpha subunit: 109540887, 109542783; succinyl-CoA synthetase beta subunit: 109538553, ScsbetaG, 125503915.
  Succinate <=> Fumarate. Quinone + Succinate <=> Hydroquinone + Fumarate (R02164, EC 1.3.5.1). Catalysed by succinate dehydrogenase (ubiquinone) flavoprotein subunit: 109536492, SdhA (109536623); succinate dehydrogenase (ubiquinone) iron-sulfur subunit: SdhB (109545569), 109546577; succinate dehydrogenase (ubiquinone) cytochrome b560 subunit: 109541493; succinate dehydrogenase (ubiquinone) membrane anchor subunit: SdhD (109540617).
  L-Threonine <=> Glycine. L-Threonine <=> Glycine + Acetaldehyde (R00751, EC 4.1.2.48). Catalysed by threonine aldolase: 109545346.
  L-Threonine <=> 2-Oxobutanoate. L-Threonine <=> 2-Oxobutanoate + Ammonia (R00996, EC 4.3.1.19). Catalysed by threonine dehydratase: 109542659.
  Fe-coproporphyrin III <=> Coproporphyrin III. Fe-coproporphyrin III + 2 H+ <=> Coproporphyrin III + Fe2+ (R11329, EC 4.99.1.9). Catalysed by protoporphyrin/coproporphyrin ferrochelatase: 109538002.
  Aminofructose 6-phosphate <=> Iminoerythrose 4-phosphate. Aminofructose 6-phosphate + D-Ribose 5-phosphate <=> Iminoerythrose 4-phosphate + Sedoheptulose 7-phosphate (R06590, EC 2.2.1.1). Catalysed by transketolase: 109540947, 109544317.
  AMP <=> ADP. ATP + AMP <=> 2 ADP (R00127, EC 2.7.4.3). Catalysed by adenylate kinase: 109537689, Ak2 (109537978), Ak1 (109539882), 109543857; adenylate kinase: Ak6 (109539447).
  AMP <=> IMP. AMP + H2O <=> IMP + Ammonia (R00181, EC 3.5.4.6). Catalysed by AMP deaminase: 109536405.
  IMP <=> 1-(5'-Phosphoribosyl)-5-formamido-4-imidazolecarboxamide. IMP + H2O <=> 1-(5'-Phosphoribosyl)-5-formamido-4-imidazolecarboxamide (R01127, EC 3.5.4.10). Catalysed by phosphoribosylaminoimidazolecarboxamide formyltransferase / IMP cyclohydrolase: 109533694.
  IMP <=> Xanthosine 5'-phosphate. IMP + NAD+ + H2O <=> Xanthosine 5'-phosphate + NADH + H+ (R01130, EC 1.1.1.205). Catalysed by IMP dehydrogenase: ras (109537935).
  Xanthosine 5'-phosphate <=> Xanthosine. Xanthosine 5'-phosphate + H2O <=> Xanthosine + Orthophosphate (R02719, EC 3.1.3.5). Catalysed by 5'-nucleotidase: 109534147, Nt5b (109535948); 5'-nucleotidase: 109546314.
  Xanthosine <=> Xanthine. Xanthosine + Orthophosphate <=> Xanthine + alpha-D-Ribose 1-phosphate (R02297, EC 2.4.2.1). Catalysed by purine-nucleoside phosphorylase: 109540090, 109543366.
  AMP <=> ADP. Nucleoside triphosphate + AMP <=> NDP + ADP (R00333, EC 2.7.4.10). Catalysed by nucleoside-triphosphate--adenylate kinase: Ak3 (109537901).
  L-Asparagine <=> L-Aspartate. L-Asparagine + H2O <=> L-Aspartate + Ammonia (R00485, EC 3.5.1.1). Catalysed by L-asparaginase / beta-aspartyl-peptidase: 109536620.
  Sulfate <=> Adenylyl sulfate. ATP + Sulfate <=> Diphosphate + Adenylyl sulfate (R00529, EC 2.7.7.4). Catalysed by 3'-phosphoadenosine 5'-phosphosulfate synthase: 109535795, 109544801, 125505335.
  L-Asparagine <=> L-Aspartate. ATP + L-Aspartate + L-Glutamine + H2O <=> AMP + Diphosphate + L-Asparagine + L-Glutamate (R00578, EC 6.3.5.4). Catalysed by asparagine synthase (glutamine-hydrolysing): 109538676.
  N-Acetylornithine <=> L-Ornithine. N-Acetylornithine + H2O <=> Acetate + L-Ornithine (R00669, EC 3.5.1.14). Catalysed by aminoacylase: 109540108.
  (S)-Lactate <=> Pyruvate. (S)-Lactate + NAD+ <=> Pyruvate + NADH + H+ (R00703, EC 1.1.1.27). Catalysed by L-lactate dehydrogenase: 109533433, 109544880, 109544921.
  Ethanol <=> Acetaldehyde. Ethanol + NADP+ <=> Acetaldehyde + NADPH + H+ (R00746, EC 1.1.1.2). Catalysed by alcohol dehydrogenase (NADP+): 109538143, 109544196, 109545183, 109545700.
  Ethanol <=> Acetaldehyde. Ethanol + NAD+ <=> Acetaldehyde + NADH + H+ (R00754, EC 1.1.1.1). Catalysed by S-(hydroxymethyl)glutathione dehydrogenase / alcohol dehydrogenase: Fdh (109537737).
  5-Phosphoribosylamine <=> 5-Phospho-alpha-D-ribose 1-diphosphate. 5-Phosphoribosylamine + Diphosphate + L-Glutamate <=> L-Glutamine + 5-Phospho-alpha-D-ribose 1-diphosphate + H2O (R01072, EC 2.4.2.14). Catalysed by amidophosphoribosyltransferase: 109544390, 109546152.
  L-Leucine <=> 4-Methyl-2-oxopentanoate. L-Leucine + 2-Oxoglutarate <=> 4-Methyl-2-oxopentanoate + L-Glutamate (R01090, EC 2.6.1.42). Catalysed by branched-chain amino acid aminotransferase: Bcat.
  Butanoyl-CoA <=> Crotonoyl-CoA. Butanoyl-CoA + FAD <=> FADH2 + Crotonoyl-CoA (R01175, EC 1.3.8.1, 1.3.8.7). Catalysed by butyryl-CoA dehydrogenase: 109542744, 109544050, 125504747; acyl-CoA dehydrogenase: 109538088, 109540447; short-chain 2-methylacyl-CoA dehydrogenase: 109540223.
  alpha-D-Glucose <=> beta-D-Glucose (R01602, EC 5.1.3.3). Catalysed by aldose 1-epimerase: 109533964, 109546772.
  beta-D-Glucose <=> beta-D-Glucose 6-phosphate. ATP + beta-D-Glucose <=> ADP + beta-D-Glucose 6-phosphate (R01600, EC 2.7.1.1). Catalysed by hexokinase: 109537604, 109537615, 109537752.
  alpha-D-Glucose <=> alpha-D-Glucose 6-phosphate. ATP + alpha-D-Glucose <=> ADP + alpha-D-Glucose 6-phosphate (R01786, EC 2.7.1.1). Catalysed by hexokinase: 109537604, 109537615, 109537752.
  (S)-3-Hydroxybutanoyl-CoA <=> Acetoacetyl-CoA. (S)-3-Hydroxybutanoyl-CoA + NAD+ <=> Acetoacetyl-CoA + NADH + H+ (R01975, EC 1.1.1.35). Catalysed by 3-hydroxyacyl-CoA dehydrogenase: 109544547.
  2-Hexaprenyl-3-methyl-5-hydroxy-6-methoxy-1,4-benzoquinone <=> Ubiquinone-6. 2-Hexaprenyl-3-methyl-5-hydroxy-6-methoxy-1,4-benzoquinone + S-Adenosyl-L-methionine <=> Ubiquinone-6 + S-Adenosyl-L-homocysteine (R02175, EC 2.1.1.64). Catalysed by polyprenyldihydroxybenzoate methyltransferase / 3-demethylubiquinol 3-O-methyltransferase: 109544127.
  Bilirubin <=> Bilirubin beta-diglucuronide. 2 UDP-glucuronate + Bilirubin <=> 2 UDP + Bilirubin beta-diglucuronide (R02389, EC 2.4.1.17). Catalysed by glucuronosyltransferase: 109534167, 109534420, 109534421, 109535443, 109536338, 109538474, 109544868, 109545142.
  Bilirubin beta-diglucuronide <=> D-Urobilinogen. Bilirubin beta-diglucuronide + 2 H2O + 3 Reduced acceptor <=> D-Urobilinogen + 2 D-Glucuronate + 3 Acceptor (R04979, EC 3.2.1.31). Catalysed by beta-glucuronidase: 109535333.
  Bilirubin <=> Biliverdin. Bilirubin + NAD+ <=> Biliverdin + NADH + H+ (R02391, EC 1.3.1.24). Catalysed by biliverdin reductase / flavin reductase: 109534878.
  Bilirubin <=> Biliverdin. Bilirubin + NADP+ <=> Biliverdin + NADPH + H+ (R02393, EC 1.3.1.24). Catalysed by biliverdin reductase / flavin reductase: 109534878.
  Long-chain acyl-CoA <=> Long-chain alcohol. Long-chain acyl-CoA + 2 NADPH + 2 H+ <=> Long-chain alcohol + 2 NADP+ + CoA (R10104, EC 1.2.1.84). Catalysed by alcohol-forming fatty acyl-CoA reductase: 109535543, 109537147, 109537759, 109539983, 109540020, 109540115, 109541740, 109542720, 109542934, 109543011, 109543461, 109543736, 109543738, 109546858.
  (S)-3-Hydroxybutanoyl-CoA <=> Crotonoyl-CoA. (S)-3-Hydroxybutanoyl-CoA <=> Crotonoyl-CoA + H2O (R03026, EC 4.2.1.17). Catalysed by enoyl-CoA hydratase: 109544658, 125505541; enoyl-CoA hydratase / long-chain 3-hydroxyacyl-CoA dehydrogenase: Mtpalpha (109535049).
  (S)-2-Methylbutanoyl-CoA <=> 2-Methylbut-2-enoyl-CoA. (S)-2-Methylbutanoyl-CoA + Acceptor <=> 2-Methylbut-2-enoyl-CoA + Reduced acceptor (R03172, EC 1.3.8.1, 1.3.8.5, 1.3.8.7). Catalysed by butyryl-CoA dehydrogenase: 109542744, 109544050, 125504747; acyl-CoA dehydrogenase: 109538088, 109540447; short-chain 2-methylacyl-CoA dehydrogenase: 109540223.
  Links (S)-2-Methylbutanoyl-CoA and CoA. (S)-2-Methylbutanoyl-CoA + Enzyme N6-(dihydrolipoyl)lysine <=> CoA + [Dihydrolipoyllysine-residue (2-methylpropanoyl)transferase] S-(2-methylbutanoyl)dihydrolipoyllysine (R03174, EC 2.3.1.168). Catalysed by 2-oxoisovalerate dehydrogenase E2 component (dihydrolipoyl transacylase): Dbct (109537898).
  (2E,6E)-Farnesol <=> 2-trans,6-trans-Farnesal. (2E,6E)-Farnesol + NADP+ <=> 2-trans,6-trans-Farnesal + NADPH + H+ (R03264, EC 1.1.1.216). Catalysed by NADP+-dependent farnesol dehydrogenase: 109532835, 109532836, 109534024, 109534026, 109534027, 109534635, 109536884, 109537328, 109538476, 109542161, 109542162, 109544759, 109544952.
  5-Phosphoribosylamine <=> 5'-Phosphoribosylglycinamide. ATP + 5-Phosphoribosylamine + Glycine <=> ADP + Orthophosphate + 5'-Phosphoribosylglycinamide (R04144, EC 6.3.4.13). Catalysed by phosphoribosylamine--glycine ligase / phosphoribosylglycinamide formyltransferase / phosphoribosylformylglycinamidine cyclo-ligase: Gart (109538289).
  5'-Phosphoribosylglycinamide <=> 5'-Phosphoribosyl-N-formylglycinamide. 10-Formyltetrahydrofolate + 5'-Phosphoribosylglycinamide <=> Tetrahydrofolate + 5'-Phosphoribosyl-N-formylglycinamide (R04325, EC 2.1.2.2). Catalysed by phosphoribosylamine--glycine ligase / phosphoribosylglycinamide formyltransferase / phosphoribosylformylglycinamidine cyclo-ligase: Gart.
  5'-Phosphoribosyl-N-formylglycinamide <=> 2-(Formamido)-N1-(5'-phosphoribosyl)acetamidine. ATP + 5'-Phosphoribosyl-N-formylglycinamide + L-Glutamine + H2O <=> ADP + Orthophosphate + 2-(Formamido)-N1-(5'-phosphoribosyl)acetamidine + L-Glutamate (R04463, EC 6.3.5.3). Catalysed by phosphoribosylformylglycinamidine synthase: 109538163.
  2-(Formamido)-N1-(5'-phosphoribosyl)acetamidine <=> Aminoimidazole ribotide. ATP + 2-(Formamido)-N1-(5'-phosphoribosyl)acetamidine <=> ADP + Orthophosphate + Aminoimidazole ribotide (R04208, EC 6.3.3.1). Catalysed by phosphoribosylamine--glycine ligase / phosphoribosylglycinamide formyltransferase / phosphoribosylformylglycinamidine cyclo-ligase: Gart.
  1-(5-Phospho-D-ribosyl)-5-amino-4-imidazolecarboxylate <=> Aminoimidazole ribotide. 1-(5-Phospho-D-ribosyl)-5-amino-4-imidazolecarboxylate <=> Aminoimidazole ribotide + CO2 (R04209, EC 4.1.1.21). Catalysed by phosphoribosylaminoimidazole carboxylase / phosphoribosylaminoimidazole-succinocarboxamide synthase: Paics (109546155).
  1-(5-Phospho-D-ribosyl)-5-amino-4-imidazolecarboxylate <=> 1-(5'-Phosphoribosyl)-5-amino-4-(N-succinocarboxamide)-imidazole. ATP + 1-(5-Phospho-D-ribosyl)-5-amino-4-imidazolecarboxylate + L-Aspartate <=> ADP + Orthophosphate + 1-(5'-Phosphoribosyl)-5-amino-4-(N-succinocarboxamide)-imidazole (R04591, EC 6.3.2.6). Catalysed by phosphoribosylaminoimidazole carboxylase / phosphoribosylaminoimidazole-succinocarboxamide synthase: Paics.
  1-(5'-Phosphoribosyl)-5-amino-4-(N-succinocarboxamide)-imidazole <=> 1-(5'-Phosphoribosyl)-5-amino-4-imidazolecarboxamide. 1-(5'-Phosphoribosyl)-5-amino-4-(N-succinocarboxamide)-imidazole <=> Fumarate + 1-(5'-Phosphoribosyl)-5-amino-4-imidazolecarboxamide (R04559, EC 4.3.2.2). Catalysed by adenylosuccinate lyase: 109545323.
  1-(5'-Phosphoribosyl)-5-amino-4-imidazolecarboxamide <=> 1-(5'-Phosphoribosyl)-5-formamido-4-imidazolecarboxamide. 10-Formyltetrahydrofolate + 1-(5'-Phosphoribosyl)-5-amino-4-imidazolecarboxamide <=> Tetrahydrofolate + 1-(5'-Phosphoribosyl)-5-formamido-4-imidazolecarboxamide (R04560, EC 2.1.2.3). Catalysed by phosphoribosylaminoimidazolecarboxamide formyltransferase / IMP cyclohydrolase: 109533694.
  (2S,3S)-3-Hydroxy-2-methylbutanoyl-CoA <=> 2-Methylacetoacetyl-CoA. (2S,3S)-3-Hydroxy-2-methylbutanoyl-CoA + NAD+ <=> 2-Methylacetoacetyl-CoA + NADH + H+ (R04203, EC 1.1.1.178, 1.1.1.35). Catalysed by 3-hydroxyacyl-CoA dehydrogenase: 109544547; 3-hydroxyacyl-CoA dehydrogenase / 3-hydroxy-2-methylbutyryl-CoA dehydrogenase: 109539142, 109542618, 109543344, scu (109546870).
  (2S,3S)-3-Hydroxy-2-methylbutanoyl-CoA <=> 2-Methylbut-2-enoyl-CoA. (2S,3S)-3-Hydroxy-2-methylbutanoyl-CoA <=> 2-Methylbut-2-enoyl-CoA + H2O (R04204, EC 4.2.1.17). Catalysed by enoyl-CoA hydratase: 109544658, 125505541; enoyl-CoA hydratase / long-chain 3-hydroxyacyl-CoA dehydrogenase: Mtpalpha.
  Lathosterol <=> 7-Dehydrocholesterol. Lathosterol + 2 Ferrocytochrome b5 + Oxygen + 2 H+ <=> 7-Dehydrocholesterol + 2 Ferricytochrome b5 + 2 H2O (R07215, EC 1.14.19.20). Catalysed by Delta7-sterol 5-desaturase: 109535430.
  1,7-Dimethylxanthine <=> 1,7-Dimethyluric acid. 1,7-Dimethylxanthine + Oxygen + H2O <=> 1,7-Dimethyluric acid + Hydrogen peroxide (R07977, EC 1.17.3.2). Catalysed by xanthine dehydrogenase/oxidase: 109536954.
  Very-long-chain (3R)-3-hydroxyacyl-CoA <=> Very-long-chain 3-oxoacyl-CoA. Very-long-chain (3R)-3-hydroxyacyl-CoA + NADP+ <=> Very-long-chain 3-oxoacyl-CoA + NADPH + H+ (R10826, EC 1.1.1.330). Catalysed by 17beta-estradiol 17-dehydrogenase / very-long-chain 3-oxoacyl-CoA reductase: spidey (109538015).
  Very-long-chain (3R)-3-hydroxyacyl-CoA <=> Very-long-chain trans-2,3-dehydroacyl-CoA. Very-long-chain (3R)-3-hydroxyacyl-CoA <=> Very-long-chain trans-2,3-dehydroacyl-CoA + H2O (R10827, EC 4.2.1.134). Catalysed by very-long-chain (3R)-3-hydroxyacyl-CoA dehydratase: Hacd1 (109534755).
  Very-long-chain trans-2,3-dehydroacyl-CoA <=> Very-long-chain acyl-CoA. Very-long-chain acyl-CoA + NADP+ <=> Very-long-chain trans-2,3-dehydroacyl-CoA + NADPH + H+ (R10828, EC 1.3.1.93). Catalysed by very-long-chain enoyl-CoA reductase: Sc2 (109537890).
  UDP-glucose <=> D-Glucose 1-phosphate. UTP + D-Glucose 1-phosphate <=> Diphosphate + UDP-glucose (R00289, EC 2.7.7.9). Catalysed by UTP--glucose-1-phosphate uridylyltransferase: 109542652.
  UDP-glucose <=> Amylose. UDP-glucose + Amylose <=> UDP + Amylose (R00292, EC 2.4.1.11). Catalysed by glycogen synthase: GlyS (109542106).
  D-Fructose <=> D-Fructose 6-phosphate. ATP + D-Fructose <=> ADP + D-Fructose 6-phosphate (R00760, EC 2.7.1.1). Catalysed by hexokinase: 109537604, 109537615, 109537752.
  Sucrose <=> D-Fructose. Sucrose + H2O <=> D-Fructose + D-Glucose (R00801, EC 3.2.1.20). Catalysed by lysosomal alpha-glucosidase: 109537673, 109539233.
  UDP-glucose <=> alpha,alpha'-Trehalose 6-phosphate. UDP-glucose + alpha-D-Glucose 6-phosphate <=> UDP + alpha,alpha'-Trehalose 6-phosphate (R02737, EC 2.4.1.15). Catalysed by trehalose 6-phosphate synthase/phosphatase: Tps1 (109538805).
  alpha,alpha'-Trehalose 6-phosphate <=> alpha,alpha-Trehalose. alpha,alpha'-Trehalose 6-phosphate + H2O <=> alpha,alpha-Trehalose + Orthophosphate (R02778, EC 3.1.3.12). Catalysed by trehalose 6-phosphate phosphatase: 109538806; trehalose 6-phosphate synthase/phosphatase: Tps1.
  (S)-3-Methyl-2-oxopentanoic acid + Enzyme N6-(lipoyl)lysine <=> [Dihydrolipoyllysine-residue (2-methylpropanoyl)transferase] S-(2-methylbutanoyl)dihydrolipoyllysine + CO2 (R04225, EC 1.2.4.4). Catalysed by 2-oxoisovalerate dehydrogenase E1 component subunit alpha: BckdhA (109541365); 2-oxoisovalerate dehydrogenase E1 component subunit beta: BckdhB (109532983).
  Episterol + 2 Ferrocytochrome b5 + Oxygen + 2 H+ <=> 5,7,24(28)-Ergostatrienol + 2 Ferricytochrome b5 + 2 H2O (R07505). Catalysed by Delta7-sterol 5-desaturase: 109535430.
  Enzyme N6-(dihydrolipoyl)lysine + NAD+ <=> Enzyme N6-(lipoyl)lysine + NADH + H+ (R07618, EC 1.8.1.4). Catalysed by dihydrolipoyl dehydrogenase: 109543161.

## Other genes on the map
  109541950: putative inositol monophosphatase 3 [K15759; EC 3.1.3.7]

This pathway is Biosynthesis of secondary metabolites - Dendroctonus ponderosae (mountain pine beetle).
KEGG pathway dpa01110

## Modules complete in this genome
  C10-C20 isoprenoid biosynthesis, non-plant eukaryotes (M00367)
  C5 isoprenoid biosynthesis, mevalonate pathway (M00095)
  Heme biosynthesis, animals and fungi, glycine => heme (M00868)
